NAD metabolism in Staphylococcus epidermidis VCU129
Subsystem of AGORA2 Staphylococcus epidermidis VCU129, a genome-scale metabolic model of Staphylococcus epidermidis VCU129, version 2.01. It holds 12 reactions and 11 genes.

reaction | equation | compartment | EC | gene rule | PMID
NAD Kinase | ATP + Nicotinamide adenine dinucleotide → ADP + proton + Nicotinamide adenine dinucleotide phosphate | cytosol | 2.7.1.23 | SEVCU129_RS01870 | -
NAD kinase (dTTP) | dTTP + Nicotinamide adenine dinucleotide → dTDP + proton + Nicotinamide adenine dinucleotide phosphate | cytosol | 2.7.1.23 | SEVCU129_RS01870 | -
nicotinamide-nucleotide adenylyltransferase | ATP + proton + NMN → Nicotinamide adenine dinucleotide + Diphosphate | cytosol | 2.7.7.1, 2.7.7.18 | SEVCU129_RS08070 | -
NMN phosphatase | ADP + proton + NMN → ATP + N-Ribosylnicotinamide | cytosol | 3.1.3.2 | SEVCU129_RS05405 | -
Purine-Nucleoside Phosphorylase | hydrogenphosphate + N-Ribosylnicotinamide ⇌ proton + Nicotinamide + alpha-D-Ribose 1-phosphate | cytosol | 2.4.2.-, 2.4.2.1 | SEVCU129_RS07605 or WP_002447810.1 | -
nicotinamidase | Water + Nicotinamide → Nicotinate + Ammonium | cytosol | 3.5.1.19 | SEVCU129_RS03585 | -
NAPRTase | proton + Nicotinate + 5-Phospho-alpha-D-ribose 1-diphosphate → Nicotinate D-ribonucleotide + Diphosphate | cytosol | 2.4.2.11 | WP_002487360.1 or SEVCU129_RS03565 | -
Nicotinate-Nucleotide Adenylyltransferase | ATP + proton + Nicotinate D-ribonucleotide → Deamino-NAD+ + Diphosphate | cytosol | 2.7.7.1, 2.7.7.18 | 904345.3.653_4.peg | -
NAD synthase (nh3) | ATP + Deamino-NAD+ + Ammonium → AMP + proton + Nicotinamide adenine dinucleotide + Diphosphate | cytosol | 6.3.1.5, 6.3.5.1 | 904345.3.1550.peg | -
NAD Synthase (Glutamine-Hydrolysing) | ATP + Deamino-NAD+ + L-glutamine + Water → AMP + L-glutamate + proton + Nicotinamide adenine dinucleotide + Diphosphate | cytosol | 6.3.5.1 | WP_002446149.1 | -
Nicotinate-nucleotide dimethylbenzimidazole phosphoribosyltransferase | 5,6-Dimethylbenzimidazole + Nicotinate D-ribonucleotide → N1-(5-Phospho-alpha-D-ribosyl)-5,6-dimethylbenzimidazole + proton + Nicotinate | cytosol | 2.4.2.21 | - | -
nucleotide phosphatase | proton + Nicotinate + alpha-D-Ribose 1-phosphate ⇌ Nicotinate D-ribonucleoside + hydrogenphosphate | cytosol | 2.4.2.1 | SEVCU129_RS07605 or WP_002447810.1 | -

Genes: SEVCU129_RS01870, 904345.3.1550.peg, WP_002446149.1, WP_002487360.1, SEVCU129_RS03565, SEVCU129_RS08070, SEVCU129_RS05405, SEVCU129_RS03585, 904345.3.653_4.peg, SEVCU129_RS07605, WP_002447810.1